2676753.3 (emmamglass/Gardnerella_Pangenome): Valine, leucine and isoleucine degradation
Organism: Bifidobacteriaceae bacterium NR043
4 reactions and 3 genes.
The model file names no subsystems; reactions are grouped by the subsystem or pathway that their identifiers have in BiGG, VMH, KEGG or MetaCyc, so a group may be only a fragment of its pathway.
Identifiers like gva:HMPREF0424_0858 are KEGG genes, often of other species, which seem to stand in for this genome's matching genes.

1. Valine Transaminase, EC 2.6.1.42, 2.6.1.6
   L-Valine + 2-Oxoglutarate ⇌ 3-Methyl-2-oxobutanoate + L-Glutamate  (cytosol)
   Genes: gva:HMPREF0424_0858

2. Isoleucine Transaminase, EC 2.6.1.42
   L-Isoleucine + 2-Oxoglutarate ⇌ 3MOP + L-Glutamate  (cytosol)
   Genes: gva:HMPREF0424_0858

3. BRANCHED-CHAINAMINOTRANSFERLEU-RXN, EC 2.6.1.42, 2.6.1.6, 2.6.1.67
   L-Leucine + 2-Oxoglutarate ⇌ 4MOP + L-Glutamate  (cytosol)
   Genes: gva:HMPREF0424_0858

4. Propionyl-Coa Carboxylase, EC 6.4.1.3
   ATP + Propionyl-CoA + H2CO3 → D-methylmalonyl-CoA + ADP + Phosphate + H+  (cytosol)
   Genes: gvh:HMPREF9231_0304 or gva:HMPREF0424_1199